One subsystem of SRR22360817_bin.11 (ParkinsonLab/Chicken_microbiome), a genome-scale metabolic model of an organism or community that the file does not name: 23 reactions and 1 gene.
The model file names no subsystems; reactions are grouped by the subsystem or pathway that their identifiers have in BiGG, VMH, KEGG or MetaCyc, so a group may be only a fragment of its pathway.

reaction | equation | compartment | EC | gene rule | PMID
2,5-dioxopentanoate:NADP+ 5-oxidoreductase | H2O + NADP + 2,5-Dioxopentanoate ⇌ 2 H+ + NADPH + 2-Oxoglutarate | cytosol | 1.2.1.26 | k141_10437_6814_5387 | -
Acetaldehyde:NAD+ oxidoreductase | H2O + NAD + Acetaldehyde → 2 H+ + NADH + Acetate | cytosol | 1.2.1.5 | k141_10437_6814_5387 | -
3-aminopropanal:NAD+ oxidoreductase | 2 H+ + NADH + beta-Alanine ⇌ H2O + NAD + 3-Aminopropanal | cytosol | 1.2.1.5 | k141_10437_6814_5387 | -
D-Glyceraldehyde:NAD+ oxidoreductase | H2O + NAD + D-Glyceraldehyde → 2 H+ + NADH + Glycerate | cytosol | 1.2.1.3, 1.1.1.70 | k141_10437_6814_5387 | -
4-Aminobutyraldehyde:NAD+ oxidoreductase | H2O + NADP + 4-Aminobutanal → 2 H+ + NADPH + GABA | cytosol | 1.2.1.3, 1.1.1.70 | k141_10437_6814_5387 | -
4-aminobutanal:NAD+ 1-oxidoreductase | H2O + NAD + 4-Aminobutanal → 2 H+ + NADH + GABA | cytosol | 1.2.1.19, 1.5.1.35 | k141_10437_6814_5387 | -
Indole-3-acetaldehyde:NAD+ oxidoreductase | H2O + NAD + Indoleacetaldehyde ⇌ 2 H+ + NADH + Indoleacetate | cytosol | 1.2.1.3, 1.1.1.70 | k141_10437_6814_5387 | -
2-Propyn-1-al:NAD+ oxidoreductase | H2O + NAD + 2-Propyn-1-al ⇌ 2 H+ + NADH + Propynoate | cytosol | 1.2.1.3, 1.1.1.70 | k141_10437_6814_5387 | -
D-Glucuronolactone:NAD+ oxidoreductase | 2 H2O + NAD + Glucurone → 3 H+ + NADH + D-Glucarate | cytosol | 1.2.1.3, 1.1.1.70 | k141_10437_6814_5387 | -
4-Trimethylammoniobutanal:NAD+ 1-oxidoreductase | H2O + NAD + 4-Trimethylammoniobutanal ⇌ 2 H+ + NADH + gamma-butyrobetaine | cytosol | 1.2.1.3, 1.1.1.70 | k141_10437_6814_5387 | -
3,4-Dihydroxyphenylacetaldehyde:NAD+ oxidoreductase | H2O + NAD + Protocatechuatealdehyde ⇌ 2 H+ + NADH + Homoprotocatechuate | cytosol | 1.2.1.29 | k141_10437_6814_5387 | -
(S)-Methylmalonate semialdehyde:NAD+ oxidoreductase | H2O + NAD + 3-Oxo-2-methylpropanoate ⇌ 2 H+ + NADH + Methylmalonate | cytosol | 1.2.1.3, 1.1.1.70 | k141_10437_6814_5387 | -
Imidazole acetaldehyde:NAD+ oxidoreductase | H2O + NAD + Imidazole acetaldehyde ⇌ 2 H+ + NADH + 4-Imidazoleacetate | cytosol | 1.2.1.3, 1.1.1.70 | k141_10437_6814_5387 | -
3alpha,7alpha-Dihydroxy-5beta-cholestan-26-al:NAD+ oxidoreductase | H2O + NAD + 3alpha,7alpha-Dihydroxy-5beta-cholestan-26-al ⇌ 2 H+ + NADH + 3alpha,7alpha-Dihydroxy-5beta-cholestanate | cytosol | 1.2.1.3, 1.1.1.70 | k141_10437_6814_5387 | -
3,4-Dihydroxymandelaldehyde:NAD+ oxidoreductase | H2O + NAD + 3,4-Dihydroxymandelaldehyde ⇌ 2 H+ + NADH + Dihydroxymandelic acid | cytosol | 1.2.1.5 | k141_10437_6814_5387 | -
3-Methoxy-4-hydroxyphenylglycolaldehyde:NAD+ oxidoreductase | H2O + NAD + 3-Methoxy-4-hydroxyphenylglycolaldehyde ⇌ 2 H+ + NADH + Vanillylmandelic acid | cytosol | 1.2.1.5 | k141_10437_6814_5387 | -
5-Hydroxyindoleacetaldehyde:NAD+ oxidoreductase | H2O + NAD + 5-Hydroxyindoleacetaldehyde ⇌ 2 H+ + NADH + 5-Hydroxyindoleacetate | cytosol | 1.2.1.3, 1.1.1.70 | k141_10437_6814_5387 | -
N4-Acetylaminobutanal:NAD+ oxidoreductase | H2O + NAD + N4-Acetylaminobutanal ⇌ 2 H+ + NADH + 4-Acetamidobutanoate | cytosol | 1.2.1.3, 1.1.1.70 | k141_10437_6814_5387 | -
Chloroacetaldehyde:NAD+ oxidoreductase | H2O + NAD + 2-Chloroethanal ⇌ 2 H+ + NADH + Chloroacetic acid | cytosol | 1.2.1.3, 1.1.1.70 | k141_10437_6814_5387 | -
Aldehyde:NAD+ oxidoreductase | H2O + NAD + Perillaldehyde ⇌ 2 H+ + NADH + Perillic acid | cytosol | 1.2.1.3, 1.1.1.70 | k141_10437_6814_5387 | -
1-octanal dehydrogenase (NAD+) | H2O + NAD + octanal ⇌ 2 H+ + NADH + octanoate | cytosol | 1.2.1.3, 1.1.1.70 | k141_10437_6814_5387 | -
fatty aldehyde dehydrogenase | H2O + NAD + 1-Octanal ⇌ 2 H+ + NADH + octanoate | cytosol | 1.2.1.3, 1.1.1.70 | k141_10437_6814_5387 | -
3-Butyn-1-al:NAD+ oxidoreductase | H2O + NAD + 3-Butyn-1-al ⇌ 2 H+ + NADH + 3-Butynoate | cytosol | 1.2.1.3, 1.1.1.70 | k141_10437_6814_5387 | -

Subsystem: hypotaurine degradation